One subsystem of Generic genome-scale metabolic model of Homo sapiens (QuantitativeBiology/ai-hackathon-humangem), a genome-scale metabolic model of Homo sapiens: 18 reactions and 15 genes.

reaction | equation | compartment | EC | gene rule | PMID
3-hydroxy-3-methylglutaryl-CoA synthase (acetoacetyl-CoA) | acetoacetyl-CoA + acetyl-CoA + H2O -> CoA + H+ + HMG-CoA | mitochondria | 2.3.3.10 | HMGCS2 | 11479731, 11087424, 11108725, 1358203, 7893153
decaprenyl diphosphate synthase (farnesyl-PP) | farnesyl-PP + 7 isopentenyl-pPP -> all-trans-decaprenyl-diphosphate + 7 PPi | cytosol | 2.5.1.91 | PDSS1 or PDSS2 | -
solanesyl-diphosphate:4-hydroxybenzoate nonaprenyltransferase | 4-hydroxybenzoate + all-trans-decaprenyl-diphosphate -> 3-decaprenyl-4-hydroxybenzoate + PPi | mitochondria | 2.5.1.39 | COQ2 | -
coenzyme Q6, monooxygenase (3-decaprenyl-4-hydroxybenzoate) | 3-decaprenyl-4-hydroxybenzoate + H+ + NADPH + O2 -> 3,4-dihydroxy-5-all-trans-decaprenylbenzoate + H2O + NADP+ | mitochondria | 1.14.13.- | COQ6 | -
coenzyme Q3, methyltransferase (3,4-dihydroxy-5-all-trans-decaprenylbenzoate) | 3,4-dihydroxy-5-all-trans-decaprenylbenzoate + SAM -> 3-methoxy-4-hydroxy-5-all-trans-decaprenylbenzoate + H+ + SAH | mitochondria | 2.1.1.114 | COQ3 | -
3-methoxy-4-hydroxy-5-all-trans-decaprenylbenzoate decarboxylation | 3-methoxy-4-hydroxy-5-all-trans-decaprenylbenzoate + H+ -> 2-methoxy-6-(all-trans-decaprenyl)phenol + CO2 | mitochondria | 4.1.1.- | - | -
coenzyme Q6, monooxygenase (2-methoxy-6-(all-trans-decaprenyl)phenol) | 2-methoxy-6-(all-trans-decaprenyl)phenol + H+ + NADPH + O2 -> 2-methoxy-6-all trans-decaprenyl-2-methoxy-1,4-benzoquinol + H2O + NADP+ | mitochondria | 1.14.13.- | COQ6 | -
coenzyme Q5, methyltransferase (2-methoxy-6-all trans...) | 2-methoxy-6-all trans-decaprenyl-2-methoxy-1,4-benzoquinol + SAM -> 6-methoxy-3-methyl-2-all-trans-decaprenyl-1,4-benzoquinol + H+ + SAH | mitochondria | 2.1.1.201 | COQ5 | -
coenzyme Q7, hydroxylase | 6-methoxy-3-methyl-2-all-trans-decaprenyl-1,4-benzoquinol + H+ + NADPH + O2 -> 3-demethylubiquinol-10 + H2O + NADP+ | mitochondria | 1.14.-.- | COQ7 | -
coenzyme Q3, methyltransferase (3-demethylubiquinol-10) | 3-demethylubiquinol-10 + SAM -> H+ + SAH + ubiquinol | mitochondria | 2.1.1.64 | COQ3 | -
S-(2E,6E)-farnesyl-L-cysteine oxidase | farnesylcysteine + H2O + O2 -> 2-trans,6-trans-farnesal + cysteine + H2O2 | cytosol | 1.8.3.5, 1.8.3.6 | PCYOX1 | -
[protein] to [protein]-L-cysteine conversion | [protein] + cysteine -> [protein]-L-cysteine + H2O | cytosol | - | - | -
farnesyl-diphosphate:protein-cysteine farnesyltransferase | [protein]-L-cysteine + farnesyl-PP -> PPi + S-farnesyl-protein | cytosol | 2.5.1.58 | FNTA and FNTB | -
CAAX protease | H2O + S-farnesyl-protein -> [protein C terminal]-S-farnesyl-L-cysteine + protein N terminal | cytosol | 3.4.22.- | ZMPSTE24 | -
isoprenylcysteine carboxyl methyltransferase | [protein C terminal]-S-farnesyl-L-cysteine + SAM -> [protein C terminal]-S-farnesyl-L-cysteine-methyl ester + SAH | cytosol | 2.1.1.100 | ICMT | -
[protein C terminal]-S-farnesyl-L-cysteine-methyl ester hydrolysis | [protein C terminal]-S-farnesyl-L-cysteine-methyl ester + H2O -> protein C terminal + S-[(2E,6E)-farnesyl]-L-cysteine methyl ester | cytosol | - | - | -
NADH:phylloquinone oxidoreductase | H+ + NADH + phylloquinone -> NAD+ + phylloquinol | cytosol | 1.6.5.2 | NQO1 | -
MAR20098 | farnesyl-PP + 5 isopentenyl-pPP -> dehydrodolichol-diphosphate + 5 PPi | endoplasmic reticulum | 2.5.1.87 | DHDDS | -

Genes: HMGCS2, PDSS1, PDSS2, COQ2, COQ6, COQ3, COQ5, COQ7, FNTA, FNTB, ZMPSTE24, ICMT, PCYOX1, NQO1, DHDDS

Subsystem: Terpenoid backbone biosynthesis